A KEGG organism pathway
Organism: Bacillus cereus E33L (Prokaryotes > Bacteria > Bacilli > Bacillus)
Projected from a reference pathway through KEGG orthologs, so not all of it need apply to this organism.

Reactions
  Catechol => 2-Hydroxymuconate semialdehyde. Catechol + Oxygen <=> 2-Hydroxymuconate semialdehyde (R00816, EC 1.13.11.2). Catalysed by catechol 2,3-dioxygenase: BCE33L3242, BCE33L4104.
  2-Hydroxymuconate <=> gamma-Oxalocrotonate (R03966, EC 5.3.2.6). Catalysed by 4-oxalocrotonate tautomerase: BCE33L3103, BCE33L5074.
  3-Oxoadipyl-CoA => Succinyl-CoA + Acetyl-CoA. Succinyl-CoA + Acetyl-CoA <=> CoA + 3-Oxoadipyl-CoA (R00829, EC 2.3.1.16). Catalysed by acetyl-CoA acyltransferase: acaB (BCE33L4733).
  2-Carboxy-2,5-dihydro-5-oxofuran-2-acetate <=> 2-Oxo-2,3-dihydrofuran-5-acetate. 2-Carboxy-2,5-dihydro-5-oxofuran-2-acetate <=> 2-Oxo-2,3-dihydrofuran-5-acetate + CO2 (R03470, EC 4.1.1.44). Catalysed by 4-carboxymuconolactone decarboxylase: pcaC (BCE33L1757).
  3-Hydroxypimeloyl-CoA => 3-Oxopimeloyl-CoA. 3-Hydroxypimeloyl-CoA + NAD+ <=> 3-Oxopimeloyl-CoA + NADH + H+ (R05305, EC 1.1.1.35). Catalysed by 3-hydroxyacyl-CoA dehydrogenase: fadB (BCE33L4734).
  3-Oxopimeloyl-CoA => Glutaryl-CoA. 3-Oxopimeloyl-CoA + CoA <=> Glutaryl-CoA + Acetyl-CoA (R05586, EC 2.3.1.16). Catalysed by acetyl-CoA acyltransferase: acaB.
  Crotonoyl-CoA => (S)-3-Hydroxybutanoyl-CoA. (S)-3-Hydroxybutanoyl-CoA <=> Crotonoyl-CoA + H2O (R03026, EC 4.2.1.17). Catalysed by enoyl-CoA hydratase: phaB (BCE33L4271).
  (S)-3-Hydroxybutanoyl-CoA => Acetoacetyl-CoA. (S)-3-Hydroxybutanoyl-CoA + NADP+ <=> Acetoacetyl-CoA + NADPH + H+ (R01976, EC 1.1.1.157). Catalysed by 3-hydroxybutyryl-CoA dehydrogenase: hbd (BCE33L5043).
  Acetoacetyl-CoA => Acetyl-CoA. 2 Acetyl-CoA <=> CoA + Acetoacetyl-CoA (R00238, EC 2.3.1.16, 2.3.1.9). Catalysed by acetyl-CoA C-acetyltransferase: mmgA (BCE33L3329), thl (BCE33L3780), atoB (BCE33L5044); acetyl-CoA acyltransferase: acaB.
  3-Sulfocatechol => 2-Hydroxymuconate. 3-Sulfocatechol + Oxygen + H2O <=> 2-Hydroxymuconate + Sulfite (R07795, EC 1.13.11.2). Catalysed by catechol 2,3-dioxygenase: BCE33L3242, BCE33L4104.

The pathway described above: Benzoate degradation - Bacillus cereus E33L
KEGG pathway bcz00362
Class: Metabolism > Xenobiotics biodegradation and metabolism
